SRR9274579.asm1 (Gibbons-Lab/2021_microbiome_course_data): Arginine and proline metabolism
Organism: an organism or community that the file does not name
37 reactions and 29 genes.
The model file names no subsystems; reactions are grouped by the subsystem or pathway that their identifiers have in BiGG, VMH, KEGG or MetaCyc, so a group may be only a fragment of its pathway.

reaction | equation | compartment | EC | gene rule | PMID
ABUTD: Aminobutyraldehyde dehydrogenase | 4-Aminobutanal + H2O + NAD+ → 4-Aminobutanoate + 2 H+ + NADH | cytosol | 1.2.1.-, 1.2.1.19, 1.2.1.3 | k141_1117_18 | -
ABTA: 4-aminobutyrate transaminase | 4-Aminobutanoate + 2-Oxoglutarate → L-Glutamate + Succinic semialdehyde | cytosol | 2.6.1.19 | k141_329_6 | -
ACGS: N-acetylglutamate synthase | Acetyl-CoA + L-Glutamate → N-Acetyl-L-glutamate + CoA + H+ | cytosol | 2.3.1.1 | k141_329_8 | -
ACGK: Acetylglutamate kinase | N-Acetyl-L-glutamate + ATP → N-Acetyl-L-glutamyl 5-phosphate + ADP | cytosol | 2.7.2.8 | k141_329_7 | -
AGPR: N-acetyl-g-glutamyl-phosphate reductase | N-Acetyl-L-glutamate 5-semialdehyde + NADP+ + Phosphate ⇌ N-Acetyl-L-glutamyl 5-phosphate + H+ + NADPH | cytosol | 1.2.1.38 | k141_329_9 or k141_756_3 | -
ACOTA: Acetylornithine transaminase | N2-Acetyl-L-ornithine + 2-Oxoglutarate ⇌ N-Acetyl-L-glutamate 5-semialdehyde + L-Glutamate | cytosol | 2.6.1.11 | k141_1047_2 or k141_329_6 | -
GLU5K: Glutamate 5-kinase | ATP + L-Glutamate → ADP + L-Glutamate 5-phosphate | cytosol | 2.7.2.11 | k141_1248_104 or k141_578_69 or k141_759_2 | -
G5SD: Glutamate-5-semialdehyde dehydrogenase | L-Glutamate 5-phosphate + H+ + NADPH → L-Glutamate 5-semialdehyde + NADP+ + Phosphate | cytosol | 1.2.1.41 | k141_1248_104 | -
G5SADs: L-glutamate 5-semialdehyde dehydratase (spontaneous) | L-Glutamate 5-semialdehyde → 1-Pyrroline-5-carboxylate + H2O + H+ | cytosol | - | none (spontaneous) | -
P5CR: Pyrroline-5-carboxylate reductase | 1-Pyrroline-5-carboxylate + 2 H+ + NADPH → NADP+ + L-Proline | cytosol | 1.5.1.2 | k141_1037_3 or k141_5_20 | -
P5CRx: Pyrroline-5-carboxylate reductase(nadh) | 1-Pyrroline-5-carboxylate + 2 H+ + NADH → NAD+ + L-Proline | cytosol | 1.5.1.2, 1.5.99.8 | k141_1037_3 or k141_5_20 | -
ORNTA: Ornithine transaminase | 2-Oxoglutarate + Ornithine ⇌ L-Glutamate 5-semialdehyde + L-Glutamate | cytosol | 2.6.1.13 | k141_1047_2 or k141_329_6 | -
G5SD2: Glutamate 5 semialdehyde dehydrogenase | L-Glutamate 5-phosphate + H+ + NADH → L-Glutamate 5-semialdehyde + NAD+ + Phosphate | cytosol | 1.2.1.41 | k141_1248_104 | -
SSALx: Succinate-semialdehyde dehydrogenase (NAD) | H2O + NAD+ + Succinic semialdehyde → 2 H+ + NADH + Succinate | cytosol | 1.2.1.16, 1.2.1.24 | k141_1117_18 or k141_558_76 | -
SSALy: Succinate-semialdehyde dehydrogenase (NADP) | H2O + NADP+ + Succinic semialdehyde → 2 H+ + NADPH + Succinate | cytosol | 1.2.1.16, 1.2.1.79 | k141_1117_18 or k141_558_76 | -
ACODA: Acetylornithine deacetylase | N2-Acetyl-L-ornithine + H2O → Acetate + Ornithine | cytosol | 3.5.1.14, 3.5.1.16 | k141_329_8 or k141_5_50 or k141_848_2 | -
OCBT: Ornithine carbamoyltransferase | Carbamoyl phosphate + Ornithine ⇌ L-Citrulline + H+ + Phosphate | cytosol | 2.1.3.3 | k141_329_5 | -
ARGSS: Argininosuccinate synthase | L-Aspartate + ATP + L-Citrulline → AMP + N(omega)-(L-Arginino)succinate + H+ + Diphosphate | cytosol | 6.3.4.5 | k141_1248_123 or k141_329_3 | -
ARGSL: Argininosuccinate lyase | N(omega)-(L-Arginino)succinate ⇌ L-Arginine + Fumarate | cytosol | 4.3.2.1 | k141_1188_148 or k141_1248_123 or k141_329_3 | -
ARUH: L Arginine pyruvate transaminase | L-Arginine + Pyruvate ⇌ 2-Oxoarginine + L-Alanine | cytosol | 2.6.1.84 | k141_634_26 | -
OCBT2i: Ornithine carbamoyltransferase  catabolic | L-Citrulline + H+ + Phosphate → Carbamoyl phosphate + Ornithine | cytosol | - | k141_329_5 | -
ADMDC: Adenosylmethionine decarboxylase | S-Adenosyl-L-methionine + H+ → S-Adenosylmethioninamine + CO2 | cytosol | 4.1.1.50 | - | -
SPMS: Spermidine synthase | S-Adenosylmethioninamine + Putrescine → 5-Methylthioadenosine + H+ + Spermidine | cytosol | 2.5.1.16 | - | -
MTAN: Methylthioadenosine nucleosidase | 5-Methylthioadenosine + H2O → 5-Methylthio-D-ribose + Adenine | cytosol | 3.2.2.16, 3.2.2.9 | k141_558_115 | -
MTRK: 5-methylthioribose kinase | 5-Methylthio-D-ribose + ATP → 5-Methylthio-5-deoxy-D-ribose 1-phosphate + ADP + H+ | cytosol | 2.7.1.100 | - | -
MTRI: 5-methylthioribose-1-phosphate isomerase | 5-Methylthio-5-deoxy-D-ribose 1-phosphate ⇌ 5-Methylthio-5-deoxy-D-ribulose 1-phosphate | cytosol | 5.3.1.23 | - | -
MDRPD: 5-Methylthio-5-deoxy-D-ribulose 1-phosphate dehydratase | 5-Methylthio-5-deoxy-D-ribulose 1-phosphate → 2,3-diketo-5-methylthio-1-phosphopentane + H2O | cytosol | 4.2.1.109 | - | -
CBPS: Carbamoyl-phosphate synthase (glutamine-hydrolysing) | 2 ATP + L-Glutamine + H2O + Bicarbonate → 2 ADP + Carbamoyl phosphate + L-Glutamate + 2 H+ + Phosphate | cytosol | 6.3.5.5 | k141_1026_1 or k141_260_42 or k141_260_43 or k141_729_8 or (k141_150_3 and k141_260_42) or (k141_260_42 and k141_260_43) | -
HPROa: L hydroxyproline reductase  NAD | L 1 Pyrroline 3 hydroxy 5 carboxylate + 2 H+ + NADH → Trans 4 Hydroxy L proline + NAD+ | cytosol | 1.5.1.12, 1.5.1.2 | k141_5_20 | -
HPROb: L hydroxyproline reductase  NADP | L 1 Pyrroline 3 hydroxy 5 carboxylate + 2 H+ + NADPH ⇌ Trans 4 Hydroxy L proline + NADP+ | cytosol | 1.5.1.12, 1.5.1.2 | k141_5_20 | -
PTRCAT1: Putrescine acetyltransferase | Acetyl-CoA + Putrescine → N Acetylputrescine + CoA + H+ | cytosol | 2.3.1.57 | - | -
APRTO2: N acetylputrescine oxygen oxireductase  deaminating | N Acetylputrescine + H2O + O2 → Hydrogen peroxide + N4 Acetylaminobutanal + Ammonium | cytosol | 1.4.3.4 | - | -
NABTNO: N4 AcetylaminobutanalNAD oxidoreductase | H2O + N4 Acetylaminobutanal + NAD+ → 4 Acetamidobutanoate + 2 H+ + NADH | cytosol | 1.2.1.3 | k141_1117_18 | -
PY5CCR | L 1 Pyrroline 3 hydroxy 5 carboxylate + NADH + 2 H+ → Trans 4 Hydroxy L proline + NAD+ | cytosol | - | k141_1037_3 | -
PY5CCR2 | L 1 Pyrroline 3 hydroxy 5 carboxylate + NADPH + 2 H+ → Trans 4 Hydroxy L proline + NADP+ | cytosol | - | k141_1037_3 | -
PY5CDHE | L 1 Pyrroline 3 hydroxy 5 carboxylate + 2 H2O + NADP+ → L erythro 4 Hydroxyglutamate + H+ + NADPH | cytosol | - | - | -
EHGLAT: L erythro 4 Hydroxyglutamate2 oxoglutarate aminotransferase | 2-Oxoglutarate + L erythro 4 Hydroxyglutamate → 4 Hydroxy 2 oxoglutarate + L-Glutamate | cytosol | 2.6.1.23 | k141_1247_69 or k141_578_70 or k141_759_1 | -

Genes: k141_329_6, k141_1117_18, k141_329_7, k141_329_8, k141_5_50, k141_848_2, k141_1047_2, k141_329_9, k141_756_3, k141_1188_148, k141_1248_123, k141_329_3, k141_634_26, k141_1026_1, k141_260_42, k141_260_43, k141_729_8, k141_150_3, k141_1247_69, k141_578_70, k141_759_1, k141_1248_104, k141_578_69, k141_759_2, k141_5_20, k141_558_115, k141_329_5, k141_1037_3, k141_558_76